AGORA2 Escherichia coli EC1846: Exchange/demand reaction
Organism: Escherichia coli EC1846
575 reactions and 118 genes.

1. Demand for ATP, Cytosolic
   ATP + H2O -> ADP + H+ + phosphate  (cytosol)

2. DNA replication
   -> DNA replication  (cytosol)
   Genes: unknown gene and (WP_000072067.1 or ECEC1846_RS03630) and (WP_000833628.1 or WP_000918827.1 or WP_000016225.1 or ECEC1846_RS06920) and ECEC1846_RS22735 and (ECEC1846_RS16880 or WP_001295576.1) and (ECEC1846_RS11365 or WP_001281251.1) and ECEC1846_RS03075 and ECEC1846_RS24305 and ECEC1846_RS07140 and unknown gene and ECEC1846_RS18550 and unknown genes and ECEC1846_RS02470 and ECEC1846_RS21955 and (ECEC1846_RS32855 or ECEC1846_RS28815 or WP_000290823.1 or ECEC1846_RS00205 or WP_000126695.1 or ECEC1846_RS01780) and unknown gene and (ECEC1846_RS03615 or WP_000059116.1) and ECEC1846_RS03620 and unknown genes and ECEC1846_RS07070 and ECEC1846_RS10000

3. Protein biosynthesis
   -> Protein biosynthesis  (cytosol)
   Genes: ECEC1846_RS05820 and ECEC1846_RS04125 and ECEC1846_RS05760 and ECEC1846_RS05815 and ECEC1846_RS24285 and ECEC1846_RS04455 and (ECEC1846_RS23675 or ECEC1846_RS05845) and ECEC1846_RS0127945 and ECEC1846_RS05810 and ECEC1846_RS10240 and ECEC1846_RS05750 and ECEC1846_RS05700 and ECEC1846_RS09100 and ECEC1846_RS01010 and ECEC1846_RS10045 and ECEC1846_RS20445 and ECEC1846_RS05870 and ECEC1846_RS05790 and unknown gene and ECEC1846_RS14790 and ECEC1846_RS10235 and ECEC1846_RS06330 and ECEC1846_RS05795 and ECEC1846_RS09540 and ECEC1846_RS05855 and ECEC1846_RS05755 and ECEC1846_RS14020 and ECEC1846_RS24375 and ECEC1846_RS05745 and ECEC1846_RS05825 and ECEC1846_RS09115 and ECEC1846_RS05770 and (ECEC1846_RS05900 or WP_000004459.1) and ECEC1846_RS05740 and ECEC1846_RS14775 and ECEC1846_RS05535 and ECEC1846_RS05805 and ECEC1846_RS02225 and ECEC1846_RS06325 and ECEC1846_RS18600 and ECEC1846_RS21945 and ECEC1846_RS10230 and ECEC1846_RS04120 and ECEC1846_RS02235 and ECEC1846_RS05775 and ECEC1846_RS0125170 and unknown gene and ECEC1846_RS25070 and ECEC1846_RS13970 and ECEC1846_RS06430 and ECEC1846_RS05785 and ECEC1846_RS05850 and ECEC1846_RS01425 and ECEC1846_RS05765 and ECEC1846_RS05800 and ECEC1846_RS14780 and ECEC1846_RS20270 and ECEC1846_RS03610 and ECEC1846_RS06135 and ECEC1846_RS05830 and ECEC1846_RS15170 and ECEC1846_RS05780 and ECEC1846_RS05860 and ECEC1846_RS02230 and unknown gene and ECEC1846_RS05705 and unknown gene and ECEC1846_RS05835 and ECEC1846_RS14785 and (ECEC1846_RS19185 or ECEC1846_RS23670 or ECEC1846_RS02465) and ECEC1846_RS22430 and ECEC1846_RS06130 and ECEC1846_RS12110 and ECEC1846_RS04450 and ECEC1846_RS06925 and ECEC1846_RS14770 and ECEC1846_RS08790

4. RNA transcription
   -> RNA transcription  (cytosol)
   Genes: unknown gene and ECEC1846_RS06970 and ECEC1846_RS10910 and (WP_000239733.1 or ECEC1846_RS03605) and ECEC1846_RS09275 and ECEC1846_RS09110 and (WP_000437371.1 or ECEC1846_RS06915) and unknown gene and ECEC1846_RS02220 and unknown gene and ECEC1846_RS05865 and ECEC1846_RS02215 and (ECEC1846_RS06410 or WP_001031058.1)

Boundary reactions, cytosol, leaves the system: 4-Hydroxy-benzyl alcohol; 5-deoxyribose; 5-Methylthio-D-ribose; S-Adenosyl-4-methylthio-2-oxobutanoate; glycolaldehyde; Hydroquinone; Sodium; Biotin; 5-Deoxyadenosine; glycine betaine; KDO(2)-lipid IV(A) with laurate; [ThiS protein].

Boundary reactions, cytosol, both ways: 4,5-dihydroxy-2,3-pentanedione; Produced biomass; 5,6-Dimethylbenzimidazole; Sulfur; Thiocarboxy-[ThiS protein].

Boundary reactions, extracellular space, both ways: 1,5-Diaminopentane; 1-hydroxy S-ibuprofen; 1-hydroxy S-ibuprofen-glucuronide; 1-OH-midazolam-glucuronide; 1-OH-midazolam; 2-Dehydro-3-deoxy-D-gluconate; 2-Demethylmenaquinone 8; 2-hydroxy-atorvastatin-acid / ortho-hydroxy-atorvastatin acid; 2-hydroxy-atorvastatin-acyl-glucuronide; 2-hydroxy-atorvastatin-lactone / ortho-hydroxy-atorvastatin lactone; 2-hydroxy-atorvastatin-lactone-glucuronide; 2-hydroxy-S-ibuprofen; 2-hydroxy S-ibuprofen-glucuronide; 2-Oxobutanoate; 2-Hydroxycarbamazepine; 2-Hydroxy Carbamazepine Glucuronide; 2-Hydroxymetronidazole; 2-Hydroxymetronidazole Glucuronide; L-dopa; 3-hydroxy S-ibuprofen; 3-hydroxy S-ibuprofen-glucuronide; 3-methoxy-acetaminophen; 3-Hydroxycarbamazepine; 3-Hydroxy Carbamazepine Glucuronide; 3-Hydroxydesloratadine; 3-Hydroxydesloratadine Glucuronide; 3-Hydroxy N-Desethylamiodarone (3-Hydroxy_MDEA) (M8); 3-Hydroxy N-Desethylamiodarone Glucuronide (3-Hydroxy_MDEA_Glc) (M15); 3-Hydroxymorphinan; 3-Hydroxymorphinan O-Glucuronide; 4-Aminobutanoate; 4-Aminobenzoate; 4-Dehydroxytempol; 4-Dehydroxytempol 1-O-Glucuronide; 4-OH-midazolam-glucuronide; 4-Hydroxydiclofenac; 4-Hydroxydiclofenac Glucuronide; 4-Hydroxybenzyl Ketoprofen; 4-Hydroxybenzyl Ketoprofen Glucuronide; 4-Hydroxy Levamisole (M1); 4-Hydroxy Levamisole Glucuronide; 4-Hydroxymethamphetamine; 4-Hydroxymethamphetamine Glucuronide; 4-Hydroxypropanolol; 4-Hydroxypropranolol Glucuronide; 4-Hydroxytriazolam; 4-Hydroxy Triazolam Glucuronide; 4-Hydroxyvoriconazole; 4-Hydroxyvoriconazole Glucuronide; 4-OH-midazolam; 5-Aminosalicylic Acid (Mesalamine); 5-Fluorouracil; 5-Methyltetrahydrofolate; 5-Hydroxy-Sulfapyridine; 5-Hydroxy-Sulfapyridine-O-Glucuronide; 5-hydroxy-fluvastatin; 5-hydroxy-fluvastatin-glucuronide; 6-beta-OH-gliclazide; 6-beta-OH-gliclazide-glucuronide; 6-hydroxy-fluvastatin; 6-hydroxy-fluvastatin-glucuronide; 7-Aminoclonazepam; 7-beta-OH-gliclazide; 7-beta-OH-gliclazide-glucuronide; 7-Dehydrochenodeoxycholate; 3alpha,12alpha-Dihydroxy-7-oxo-5beta-cholanate; 7-hydroxy-Efavirenz; 7-hydroxy-Efavirenz Glucuronide; 8,14-Dihydroxyefavirenz; 8,14-Dihydroxyefavirenz Glucuronide; 8-hydroxy-Efavirenz; 8-hydroxy-Efavirenz Glucuronide; chenodeoxycholate; L-cysteate(1-); N-Hydroxylated Phenacetin; N-Hydroxylated Phenacetin Glucuronide; R-6-Hydroxywarfarin; R-6-Hydroxywarfarin Glucuronate; R-7-Hydroxywarfarin; R-7-Hydroxy Warfarin Glucuronate; R-8-Hydroxywarfarin; R-8-Hydroxywarfarin Glucuronate; S-4-Hydroxywarfarin; S-4-Hydroxywarfarin Glucuronate; S-6-Hydroxywarfarin; S-6-Hydroxywarfarin Glucuronate; Acetate; N-Acetyl-5-Aminosalicylic Acid; Acetyl 4-Aminobenzoylglycine; Acetyl 4-Aminobenzoylglycine Glucuronide; Acetaldehyde; N-acetyl-D-glucosamine; N-Acetylisoniazid; acetaminophen/ paracetamol; Acetaminophen Glucuronide; Acetaminophen glucuronide; Adenosine; Adenosylcobalamin; 2-Oxoglutarate; D-alanine; L-alanine; L-alanyl-L-aspartate; L-alanyl-L-glutamine; L-alanyl-L-glutamate; L-alanylglycine; L-alanyl-L-histidine; L-alanyl-L-leucine; L-alanyl-L-threonine; Allantoin; 4-Hydroxyalprazolam; 4-Hydroxyalprazolam Glucuronide; Alpha-Hydroxyalprazolam; Alpha-Hydroxyalprazolam Glucuronide; Desmethylalfentanil (AM14); Desmethylalfentanil Glucuronide (AM14 Glucuronide); AM1c (cyclosporine); AM1c-glucuronide (cyclosporine); N-(4-Hydroxyphenyl)Propanamide (AM5); N-(4-Hydroxyphenyl)Propanamide Glucuronide (AM5 Glucuronide); Desmethylnoralfentanil (AM6); Desmethylnoralfentanil Glucuronide (AM6 Glucuronide); Amiodarone; Carboxylamiodarone (M12); Carboxylamiodarone Glucuronide (M19); Amiodarone Glucuronide (M16); 4-Aminobenzoylglycine; 4-Aminobenzoylglycine Glucuronide; Oxidation Product Of M3 M6; Amantadine M6 Glucuronide; 7-Amino Nitrozepam; L-arabinose; Arbutin; L-arginine; L-asparagine; arsenite; arsenate; L-aspartate; atorvastatin-acid; atorvastatin-acyl-glucuronide / G2; atorvastatin-ether-glucuronide -G1; atorvastatin-lactone; atorvastatin-lactone-ether-glucuronide / G3; (Bis-(P-Hydroxyphenyl)-Pyridyl-2-Methane; Bis-(P-Hydroxy-Phenyl)-Pyridyl-2-Methane Glucuronide; BILR 355; BILR M10; BILR M12; BILR M14; BILR M15; BILR M16.

Boundary reactions, extracellular space, both ways: BILR M7; Bosentan; Bosentan Glucuronide; Biotin; butanesulfonate; benzoate; Benzoic Acid Glucuronide; Benzamide; calcium(2+); S-carboxy ibuprofen; S-carboxy ibuprofen glucuronide; Cob(I)alamin; Cob(II)alamin; Carbamazepine; Carbamazepine Glucuronide; Cadmium; CD6168; CD6168 Glucuronide; L-cysteinylglycine; Chloramphenicol; Chloramphenicol 3-Glucuronide; Choline; Cholate; Citrate; Chloride; Celecoxib; Carboxycelecoxib; Carboxycelecoxib Glucuronide; Celecoxib Glucuronide; Clopidogrel Carboxylic Acid; Clopidogrel Acyl-Beta-D-Glucuronide; Carbon dioxide; Co2+; L-Carnitine; cerivastatin-M1; cerivastatin-M23; cytosine; crotonobetaine; Cu2+; cerivastatin-M1-glucuronide; cerivastatin-M23-glucuronide; Cyanate; Cytidine; Clonazepam; Deaminated Amiodarone (M5); Deaminated Amiodarone Glucuronide (M14); 2-deoxyadenosine; Diclofenac; Diclofenac Acyl Glucuronide; deoxycholic acid; Deoxycytidine; Di-N-Desethylamiodarone (DDEA); Di-N-Desethylamiodarone Glucuronide Conjugate (DDEA_Glc); Desmethylastemizole; Desmethylastemozole Glucuronide; Gemcitabine; 2,2-Difluorodeoxyuridine; glycochenodeoxycholate; Deoxyguanosine; 2,3-dihydroxicinnamic acid; 3-(2,3-Dihydroxyphenyl)propanoate; Digoxin; Digoxin 16-Glucuronide; Deoxyinosine; Deleobuvir; Deleobuvir Glucuronide; Dimethylamine; Dimethyl sulfide; Dimethyl sulfoxide; 5-O-Desmethyl Donepezil; 6-O-Desmethyldonepezil; Donepezil Metabolite M11; Donepezil Metabolite M12; Donepezil Metabolite M13; Donepezil Metabolite M14; Donepezil Metabolite M9; Etravarine Dihydroxylated (M4, M5, M6); Etravarine Dihydroxylated Glucuronide; Dihydroxyvoriconazole; Dihydroxyvoriconazole Glucuronide; Dopamine; 2-deoxy-D-ribose; Deoxyuridine; Dextrorphan; Dextrorphan O-Glucuronide; Efavirenz; Efavirenz Glucuronide; Eltrombopag; Eltrombopag Glucuronide (M2); Eltrombopag M3 (Glucuronide Conjugate); Eltrombopag M4 (Glucuronide Conjugate); Estradiol c; 17beta-estradiol 3-glucosiduronic acid; Estriol c; 16-Glucuronide-estriol; Estrone cytosol; estrone 3-glucosiduronic acid; Ethanolamine; ethanesulfonate; Ethanol; Ezetimibe; Ezetimibe Glucuronide; formaldehyde; 5-Fluorocytosine; Fe2+; Fe3+; Ferrichrome; Folate; Formate; D-Fructose; D-Fructuronate; L-Fucose 1-phosphate; Fumarate; fluvastatin; fluvstatin-glucuronide; des-isopropyl-dihydro-fluvastatin-tetranor; des-isopropyl-dihydro-fluvastatin-tetranor-glucuronide; D-Glucose 6-phosphate; D-Galactose; D-Galactarate; D-Galactonate; galactitol; D-Galacturonate; D-Glucosamine; gamma-butyrobetaine; glycocholate; glucuronide-conjugate of 3-methoxy-acetaminophen; D-glucose; D-gluconate; D-glucarate(2-); D-glucuronate; L-glutamine; Galantamine; Galantamine Glucuronide; L-glutamate; Glycine; Glycyl-L-asparagine; Glycyl-L-aspartate; glycine betaine; Glycerol; Glycerol 3-phosphate; Gly-Cys; Glycyl-L-glutamine; Glycyl-L-glutamate; Glycylleucine; Glycyl-L-methionine; Glycylphenylalanine; Glycylproline; Glycyl-L-tyrosine; Gemfibrozil.

Boundary reactions, extracellular space, both ways: Gemfibrozil 1-O-Beta-Glucuronide; Gemfibrozil M1 (4-Ring Hydroxylated Metabolite); Gemfibrozil M2 (Benzyl Alcohol Metabolite); Gemfibrozil M3 (Benzoic Acid Metabolite); M3 Glucuronide; M2 Glucuronide; M1 Glucuronide; Guanosine; glucuronide-thiomethyl-acetaminophen conjugate; proton; Hydrogen; Water; Hexadecanoate (n-C16:0); hexanesulfonate; Hg2+; L-histidine; Hesperetin; Hesperetin 3,7-Diglucuronide; Hesperetin 3-O-Glucuronide (Aglycone Of Hesperidin); Hesperetin 3-O-Sulfate; Hesperetin 3-O-Glucuronide 7-Sulfate; Hesperetin 7-O-Glucuronide (Aglycone Of Hesperidin); Hesperetin 7-O-Sulfate; Hesperetin 7-O-Glucuronide 3-Sulfate; Hypoxanthine; ibuprofen-S; ibuprofen acyl glucuronide; L-Idonate; L-isoleucine; Indomethacin; Indomethacin Glucuronide; indole-3-acetate; Indole; Inosine; Indinavir; Indanyl Glucuronide M1; Isethionic acid; Isoniazid; Isosorbide 5-Mononitrate; Isosorbide 5-Mononitrate 2-Beta-D-Glucuronide; potassium; Ketoprofen (2-(3-Benzoylphenyl)Propionic Acid); Ketoprofen Glucuronide; D-lactate; L-lactate; Lactulose; Lactose; L-leucine; Losartan-E3174/ losartan-M6; Losartan; Losartan-N1-glucuronide; Losartan-M4 (glucuronide derivative); Losartan-N2-glucuronide / Losartan-M7; L-lysine; L-malate; Maltose; Maltohexaose; maltotriose; D-Mannose; D-Mannose 6-phosphate; mannotriose (beta-1,4); Midazolam; Midazolam Glucuronide; Midazolam-Glucuronide; Melibiose; methanol; D-Methionine; L-methionine; L-methionyl-L-alanine; L-methionine-R-sulfoxide; L-Methionine Sulfoxide; magnesium; Misonidazole; Misonidazole Glucuronide; Mn2+; D-Mannitol; 3-(n-Morpholino)Propanesulfonic Acid; Menaquinone 7; Menaquinone 8; Morphine; Morphine 3-Glucuronide; Morphine 6-Glucuronide; methanesulfonate; Metronidazole; Metronidazole Beta-D-Glucuronide; Sodium; Nicotinate; Nicotinamide; Nitrosochloramphenicol; Ammonium; NMN; Nitrite; Nitrate; Nisoldipine (M5); Nisoldipine (M5) Glucuronide; Norverapamil; Norverapamil Glucuronide; Nitrazepam, Benzalin, Neozepam; O2; octadecanoate (n-C18:0); O-Desmethylepigalantamine; O-Desmethylepigalantamine Glucuronide; O-Desmethylgalantamine; O-Desmethylgalantamine Glucuronide; Etravarine Monohydroxylated (M1, M2, M3); Etravarine Monohydroxylated Glucuronide (M7); P-Hydroxyphenobarbital; Phenobarbital O-Glucuronide; Ornithine; oxalate(2-); phenylacetate; Lead; p-Cresol; L-phenylalanine; Protoheme; p-hydroxyphenylpropionic acid; 3-(3-Hydroxyphenyl)Propionate Glucuronide; Phenacetin Glucuronide; hydrogenphosphate; Pimelate; (R)-Pantothenate; Propionate; Diphosphate; Phenylpropanoate; L-proline; Probenecid; Probenecid Acyl Beta-D-Glucuronide; Prontosil; Prontosil Glucuronide; Propranolol; Propranolol Glucuronide; Paroxetine Mi; Paroxetine Mii; Paroxetine Mii Glucuronide; Paroxetine Mi Glucuronide; Putrescine; pitavastatin; pitavastatin-glucuronide; pravastatin; pravastatin glucuronide; Pyridoxamine; Pyridoxal; Pyridoxine; R406; Lactam N-Glucuronide Of R406; R529; Glucuronide R529; R788 (Fostamatinib); Regorafenib; regorafenib-N-ß-glucuronide.

Boundary reactions, extracellular space, both ways: Repaglinide; Repaglinide Acyl-Beta-D-Glucuronide; D-ribose; Riboflavin; SKF 104557 (N-Despropyl Ropinirole); SKF 104557 Carbamyl Glucuronide; SKF 96990; SKF 96990 Glucuronide; Hydroxy Ropinirole; SKF 89124 Glucuronide; rosuvastatin; rosuvastatin-glucuronide; Salicin; Sb-611855 (Intermediate Of M3); Sb_Y (Intermediate Of M4); D-glucitol; SCH 488128; SCH 57871; SCH 57871 Glucuronide; selenate; selenite; D-serine; L-serine; Nw 1689 (N-Dealkylated Safinamide); Nw 1689 Acyl Glucuronide; Sulfathiazole; Sulfathiazole Glucuronide; Siroheme; simvastatin-acyl-glucuronide; 2-Sulfamoylacetylphenol; 2-Sulfamoylacetylphenol Glucuronide; simvastatin dihydroxy acid form; SN-38; SN38 glucuronide; sulfate; Spermidine; Sulfinpyrazone; Sulfinpyrazone Glucuronide; Sulfinpyrazone Sulfone; Sulfinpyrazone Sulfone Glucuronide; Sitagliptin; Sitagliptin M3 (Ether Glucuronide Conjugate Of A Hydroxylated Derivative); Sitagliptin M4 (N-Carbomyl Glucuronide Conjugate); Succinate; Sucrose; sulfoacetate; D-Tagaturonate; N-(2-Methyl-3-Chlorophenyl)-Anthranilic Acid; Taurine; taurocholate; taurochenodeoxycholate; Taurodeoxycholic acid; Troglitazone; Troglitazone Glucuronide; 5,6,7,8-Tetrahydrofolate; Thiamin; L-threonine; thiomethyl-sulphoxide-conjugate-acetaminophen; Thymidine; Tolfenamic Acid; Tolfenamic Acid 1A; Tolfenamic Acid 1B; Tolfenamic Acid 1X; Tolfenamic Acid 2; Tolfenamic Acid 2A; Tolfenamic Acid 3; Tolfenamic Acid 4; N-(2-Hydroxymethyl-3-Chlorophenyl)-Anthranilic Acid; N-(2-Hydroxymethyl-3-Chloro-4-Hydroxyphenyl)-Anthranilic Acid; N-(2-Formyl-3-Chlorophenyl) Anthranilic Acid; N-(2-Methyl-3- Chloro-4-Hydroxyphenyl)-Anthranilic Acid; Tolfenamic Acid M4A; N-(2-Methyl-3-Chloro-5-Hydroxyphenyl)-Anthranilic Acid; Tolfenamic Acid M5A; Tolfenamic Acid M5B; N-(2-Carboxy-3-Chlorophenyl)-Anthranilic Acid; N-(2-Methyl-3-Chloro-4-Metoxyphenyl)-Anthranilic Acid; Telmisartan; Telmisartan Glucuronide; trimethylamine; thiomethyl-conjugate-acetaminophen; Trimethylamine N-oxide; Tolcapone; Tolcapone N-Acetyl Amino Metabolite; Tolcapone N-Acetyl Amino Glucuronide; Tolcapone Amine Derivative; Tolcapone Amine Glucuronide; Tolcapone 3-Beta-D-Glucuronide; Tempol 1-O-Glucuronide And 4-O-Glucoside; Tempol 4-O-Glucoside; Tempol 4-O-Glucuronide; Tempol Hydroxylamine; Trehalose; L-tryptophan; thiomethyl-sulphoxide-acetaminophen-glucuronide; thiosulfate(2-); tetradecanoate (n-C14:0); L-tyrosine; uracil; Uridine; L-valine; Xanthine; aldehydo-D-xylose; Zinc.

Genes: WP_000072067.1, ECEC1846_RS03630, WP_000833628.1, WP_000918827.1, WP_000016225.1, ECEC1846_RS06920, ECEC1846_RS22735, ECEC1846_RS16880, WP_001295576.1, ECEC1846_RS11365, WP_001281251.1, ECEC1846_RS03075, ECEC1846_RS24305, ECEC1846_RS07140, ECEC1846_RS18550, ECEC1846_RS02470, ECEC1846_RS21955, ECEC1846_RS32855, ECEC1846_RS28815, WP_000290823.1, ECEC1846_RS00205, WP_000126695.1, ECEC1846_RS01780, ECEC1846_RS03615, WP_000059116.1, ECEC1846_RS03620, ECEC1846_RS07070, ECEC1846_RS10000, ECEC1846_RS05820, ECEC1846_RS04125, ECEC1846_RS05760, ECEC1846_RS05815, ECEC1846_RS24285, ECEC1846_RS04455, ECEC1846_RS23675, ECEC1846_RS05845, ECEC1846_RS0127945, ECEC1846_RS05810, ECEC1846_RS10240, ECEC1846_RS05750, ECEC1846_RS05700, ECEC1846_RS09100, ECEC1846_RS01010, ECEC1846_RS10045, ECEC1846_RS20445, ECEC1846_RS05870, ECEC1846_RS05790, ECEC1846_RS14790, ECEC1846_RS10235, ECEC1846_RS06330, ECEC1846_RS05795, ECEC1846_RS09540, ECEC1846_RS05855, ECEC1846_RS05755, ECEC1846_RS14020, ECEC1846_RS24375, ECEC1846_RS05745, ECEC1846_RS05825, ECEC1846_RS09115, ECEC1846_RS05770, ECEC1846_RS05900, WP_000004459.1, ECEC1846_RS05740, ECEC1846_RS14775, ECEC1846_RS05535, ECEC1846_RS05805, ECEC1846_RS02225, ECEC1846_RS06325, ECEC1846_RS18600, ECEC1846_RS21945, ECEC1846_RS10230, ECEC1846_RS04120, ECEC1846_RS02235, ECEC1846_RS05775, ECEC1846_RS0125170, ECEC1846_RS25070, ECEC1846_RS13970, ECEC1846_RS06430, ECEC1846_RS05785, ECEC1846_RS05850, ECEC1846_RS01425, ECEC1846_RS05765, ECEC1846_RS05800, ECEC1846_RS14780, ECEC1846_RS20270, ECEC1846_RS03610, ECEC1846_RS06135, ECEC1846_RS05830, ECEC1846_RS15170, ECEC1846_RS05780, ECEC1846_RS05860, ECEC1846_RS02230, ECEC1846_RS05705, ECEC1846_RS05835, ECEC1846_RS14785, ECEC1846_RS19185, ECEC1846_RS23670, ECEC1846_RS02465, ECEC1846_RS22430, ECEC1846_RS06130, ECEC1846_RS12110, ECEC1846_RS04450, ECEC1846_RS06925, ECEC1846_RS14770, ECEC1846_RS08790, ECEC1846_RS06970, ECEC1846_RS10910, WP_000239733.1, ECEC1846_RS03605, ECEC1846_RS09275, ECEC1846_RS09110, WP_000437371.1, ECEC1846_RS06915, ECEC1846_RS02220, ECEC1846_RS05865, ECEC1846_RS02215, ECEC1846_RS06410, WP_001031058.1